Lactobacillus rhamnosus strain RI-004 (Tjmoutinho/Lactobacillus): Porphyrin and chlorophyll metabolism
Organism: Lacticaseibacillus rhamnosus
14 reactions and 3 genes.
The model file names no subsystems; reactions are grouped by the subsystem or pathway that their identifiers have in BiGG, VMH, KEGG or MetaCyc, so a group may be only a fragment of its pathway.

- ATP + L-Glutamate + tRNA-Glu → PPi + AMP + H+ + L-Glutamyl-tRNA-Glu in the cytosol. L-Glutamate:tRNA(Glu) ligase (AMP-forming) (EC 6.1.1.17, 6.1.1.24), encoded by 47715_._244_._peg_._1136.
- O2 + 2 H+ + CoproporphyrinogenIII ⇌ 2 H2O + 2 CO2 + ProtoporphyrinogenIX in the cytosol. Coproporphyrinogen:oxygen oxidoreductase(decarboxylating) (EC 1.3.3.3), encoded by 47715_._244_._peg_._2348.
- Protoporphyrin + Fe2+ ⇌ Heme + 2 H+ in the cytosol. protoheme ferro-lyase (protoporphyrin-forming) (EC 4.99.1.1), encoded by 47715_._244_._peg_._1518.
- 4 CO2 + CoproporphyrinogenIII → 4 H+ + UroporphyrinogenIII in the cytosol. Uroporphyrinogen-III carboxy-lyase (EC 4.1.1.37), no gene assigned.
- 2 S-Adenosyl-L-methionine + UroporphyrinogenIII → 2 S-Adenosyl-homocysteine + H+ + Precorrin 2 in the cytosol. S-Adenosyl-L-methionine:uroporphyrin-III C-methyltransferase (EC 2.1.1.107), no gene assigned.
- NAD + Precorrin 2 → NADH + 2 H+ + Sirohydrochlorin in the cytosol. S-Adenosyl-L-methionine:uroporphyrin-III C-methyltransferase (EC 1.3.1.76), no gene assigned.
- Sirohydrochlorin + Fe2+ → 2 H+ + Siroheme in the cytosol. S-Adenosyl-L-methionine:uroporphyrin-III C-methyltransferase (EC 4.99.1.4), no gene assigned.
- Nicotinate ribonucleotide + Dimethylbenzimidazole → H+ + Niacin + alpha-Ribazole 5'-phosphate in the cytosol. Nicotinate-nucleotide:dimethylbenzimidazole phospho-D-ribosyltransferase (EC 2.4.2.21), no gene assigned.
- H2O + alpha-Ribazole 5'-phosphate → Phosphate + alpha-Ribazole in the cytosol. alpha-ribazole 5-phosphate phosphatase (EC 3.1.3.73), no gene assigned.
- alpha-Ribazole + Adenosylcobinamide-GDP → H+ + GMP + Calomide in the cytosol. Adenosylcobalamin 5'-phosphate synthase (EC 2.7.8.26), no gene assigned.
- 6 H2O + 2 Protoporphyrin → 3 O2 + 2 ProtoporphyrinogenIX in the cytosol. Protoporphyrinogen-IX:oxygen oxidoreductase (EC 1.3.3.4), no gene assigned.
- ATP + H+ + Cobinamide → Triphosphate + Adenosyl cobinamide in the cytosol. ATP:cobinamide Cobeta-adenosyltransferase (EC 2.5.1.17), no gene assigned.
- ATP + Adenosyl cobinamide → ADP + H+ + Adenosyl cobinamide phosphate in the cytosol. Adenosyl cobinamide kinase (EC 2.7.1.156), no gene assigned.
- GTP + Adenosyl cobinamide phosphate → PPi + H+ + Adenosylcobinamide-GDP in the cytosol. Adenosyl cobinamide phosphate guanyltransferase (EC 2.7.7.62), no gene assigned.

Genes: 47715_._244_._peg_._1136, 47715_._244_._peg_._2348, 47715_._244_._peg_._1518